Cardiolipin Biosynthesis CL(16:0/16:0/22:0/i-22:0) (SMP0663971)

Organism: Rattus norvegicus
Category: Metabolite Pathway / Metabolic
Propagated by homology from SMP0223456

Summary:
Cardiolipin (CL) is an important component of the inner mitochondrial membrane where it constitutes about 20% of the total lipid composition. It is essential for the optimal function of numerous enzymes that are involved in mitochondrial energy metabolism (Wikipedia). Cardiolipin biosynthesis occurs mainly in the mitochondria, but there also exists an alternative synthesis route for CDP-diacylglycerol that takes place in the endoplasmic reticulum. This second route may supplement this pathway. All membrane-localized enzymes are coloured dark green in the image. First, dihydroxyacetone phosphate (or glycerone phosphate) from glycolysis is used by the cytosolic enzyme glycerol-3-phosphate dehydrogenase [NAD(+)] to synthesize sn-glycerol 3-phosphate. Second, the mitochondrial outer membrane enzyme glycerol-3-phosphate acyltransferase esterifies an acyl-group to the sn-1 position of sn-glycerol 3-phosphate to form 1-acyl-sn-glycerol 3-phosphate (lysophosphatidic acid or LPA). Third, the enzyme 1-acyl-sn-glycerol-3-phosphate acyltransferase converts LPA into phosphatidic acid (PA or 1,2-diacyl-sn-glycerol 3-phosphate) by esterifying an acyl-group to the sn-2 position of the glycerol backbone. PA is then transferred to the inner mitochondrial membrane to continue cardiolipin synthesis. Fourth, magnesium-dependent phosphatidate cytidylyltransferase catalyzes the conversion of PA into CDP-diacylglycerol. Fifth, CDP-diacylglycerol--glycerol-3-phosphate 3-phosphatidyltransferase synthesizes phosphatidylglycerophosphate (PGP). Sixth, phosphatidylglycerophosphatase and protein-tyrosine phosphatase dephosphorylates PGP to form phosphatidylglycerol (PG). Last, cardiolipin synthase catalyzes the synthesis of cardiolipin by transferring a phosphatidyl group from a second CDP-diacylglycerol to PG. It requires a divalent metal cation cofactor.

References:
PMID 15057822, PMID 22673903, PMID 15489334, PMID 15632090